# Cardiolipin Biosynthesis CL(12:0/16:0/18:1(11Z)/18:1(9Z)) (SMP0006431, PW007229)

Organism: Saccharomyces cerevisiae
Category: Metabolite Pathway / Metabolic

## Description
The biosynthesis of cardiolipin (CL) begins in the endoplasmic reticulum. Glycerone phosphate interacts with an NADPH resulting in the release of NADP and glycerol 3-phosphate. Glycerol 3-phosphate reacts with glycerol-3-phosphate O-acyltransferase resulting in the release of 1-acyl-sn-glycerol 3-phosphate (lysophosphatidic acid or LysoPA). The resulting compound reacts with an acyl-CoA via lysophosphatidate acyltransferase, resulting in the release of a phosphatidic acid (PA or 1,2-diacyl-sn-glycerol 3-phosphate). Phosphatidic acid is transported to the mitochondrial outer membrane. Once in, it gets transported into the mitochondrial inner membrane. The phosphatidic acid reacts with cytidine triphosphate through a phosphatidate cytidyltransferase resulting in the release of a CDP-diacylglycerol (CDP-DG). The resulting compound reacts with a glycerol 3-phosphate through a CDP-diacylglycerol-glycerol-3-phosphate 3-phosphatidyltransferase resulting in the release of cytidine monophosphate and phosphatidylglycerophosphate (PGP). PGP reacts with phosphatidylglycerophosphatase GEP4 resulting in the release of phosphatidylglycerol (PG). PG reacts with a CDP-DG through a cardiolipin synthase resulting in the release of CL and cytidine monophosphate. Cardiolipin remodelling begins with the removal of an acyl chain to form 1-monolysocardiolipin (1-MLCL) via the lipase Cld1p. This is followed by the enzyme Taz1p transferring an acyl chain from a phospholipid (e.g. phosphatidylcholine) to reform cardiolipin.

## Reactions and transport
1. Hydrogen Ion + Glycerone phosphate + NADPH => NADP + Glycerol 3-phosphate
2. (2E)-Hexadecenoyl-CoA + Glycerol 3-phosphate => Coenzyme A + 1-palmitoylglycerol 3-phosphate; catalysed by Glycerol-3-phosphate O-acyltransferase (GPT2, SCT1)
3. Palmityl-CoA + 1-palmitoylglycerol 3-phosphate => Coenzyme A + PA(12:0/16:0); catalysed by oleoyl-CoA: lysophosphatidate acyltransferase (LOA1, ALE1, TGL4, SLC1, TGL5)
4. Transport: PA(12:0/16:0) [Mitochondrial Outer Membrane] => PA(12:0/16:0) [Inner Membrane]; transporter: Ups1/Mdm35p heterodimer (UPS1, MDM35)
5. Transport: PA(12:0/16:0) [Endoplasmic Reticulum] => PA(12:0/16:0) [Mitochondrial Outer Membrane]; transporter: ERMES COMPLEX (MMM1, MDM12, MDM10, MDM34)
6. PA(12:0/16:0) + Cytidine triphosphate + Hydrogen Ion => CDP-DG(12:0/16:0) + Pyrophosphate; catalysed by Phosphatidate cytidylyltransferase (CDS1, TAM41); EC 2.7.7.41
7. CDP-DG(12:0/16:0) + Glycerol 3-phosphate => Cytidine monophosphate + PGP(16:0/16:0) + Hydrogen Ion; catalysed by CDP-diacylglycerol--glycerol-3-phosphate 3-phosphatidyltransferase (PGS1); EC 2.7.8.5
8. Water + PGP(16:0/16:0) => PG(16:0/16:0) + Phosphate; catalysed by Phosphatidylglycerophosphatase GEP4, mitochondrial (GEP4); EC 3.1.3.27
9. PG(16:0/16:0) + CDP-DG(18:1(11Z)/18:1(9Z)) => Cytidine monophosphate + CL(12:0/16:0/18:1(11Z)/18:1(9Z)) + Hydrogen Ion; catalysed by Cardiolipin synthase (CMP-forming) (CRD1); EC 2.7.8.41
10. CL(12:0/16:0/18:1(11Z)/18:1(9Z)) => CL(12:0/16:0/18:1(11Z)/18:1(9Z)) (the change is not specified)
11. CL(12:0/16:0/18:1(11Z)/18:1(9Z)) => 1-MLCL(0:0/16:0/16:0/16:0); catalysed by lipase Cldp1 (CENPK1137D_3078)
12. 1-MLCL(0:0/16:0/16:0/16:0) => 2-MLCL(16:0/16:0/16:0/0:0)
13. 2-MLCL(16:0/16:0/16:0/0:0) => 2-MLCL(16:0/16:0/16:0/0:0) (the change is not specified)
14. 2-MLCL(16:0/16:0/16:0/0:0) => CL(12:0/16:0/18:1(11Z)/18:1(9Z)); catalysed by transacylase Taz1p (CENPK1137D_1833)

## Proteins
Glycerol-3-phosphate O-acyltransferase 2 (GPT2, P36148); Glycerol-3-phosphate O-acyltransferase 1 (SCT1, P32784); acyl-CoA:lyso-phospholipid acyltransferase (ALE1, Q08548); Probable 1-acyl-sn-glycerol-3-phosphate acyltransferase (SLC1, P33333); Lipase 4 (TGL4, P36165); Lysophosphatidic acid:oleoyl-CoA acyltransferase 1 (LOA1, Q06508); Lipase 5 (TGL5, Q12043); CDP-diacylglycerol--glycerol-3-phosphate 3-phosphatidyltransferase (PGS1, P25578); Phosphatidate cytidylyltransferase, mitochondrial (TAM41, P53230); Phosphatidylglycerophosphatase GEP4, mitochondrial (GEP4, P38812); Protein UPS1, mitochondrial (UPS1, Q05776); Mitochondrial distribution and morphology protein 34 (MDM34, P53083); Phosphatidate cytidylyltransferase (CDS1, P38221); Mitochondrial distribution and morphology protein 35 (MDM35, O60200); Maintenance of mitochondrial morphology protein 1 (MMM1, P41800); Mitochondrial distribution and morphology protein 10 (MDM10, P18409); Mitochondrial distribution and morphology protein 12 (MDM12, Q92328); Cardiolipin synthase (CMP-forming) (CRD1, Q07560); lipase Cldp1 (CENPK1137D_3078, N1P9W4); transacylase Taz1p (CENPK1137D_1833, N1NWI7)

## Metabolites
(2E)-Hexadecenoyl-CoA; 1-MLCL(0:0/16:0/16:0/16:0); 1-palmitoylglycerol 3-phosphate; 2-MLCL(16:0/16:0/16:0/0:0); CDP-DG(12:0/16:0); CDP-DG(18:1(11Z)/18:1(9Z)); CL(12:0/16:0/18:1(11Z)/18:1(9Z)); Coenzyme A; Cytidine monophosphate; Cytidine triphosphate; Glycerol 3-phosphate; Glycerone phosphate; Hydrogen Ion; NADP; NADPH; PA(12:0/16:0); PG(16:0/16:0); PGP(16:0/16:0); Palmityl-CoA; Phosphate; Pyrophosphate; Water

## References
PMID 8196651, PMID 7961476, PMID 15210723, PMID 7476212, PMID 8789261, PMID 9169874, PMID 11544256, PMID 8196765, PMID 24374639, PMID 7608137, PMID 1332308, PMID 8972579, PMID 8203164